KBase model GCF_001636015.1: Lysine degradation
Organism: Moraxella ovis
4 reactions and 3 genes.
The model file names no subsystems; reactions are grouped by the subsystem or pathway that their identifiers have in BiGG, VMH, KEGG or MetaCyc, so a group may be only a fragment of its pathway.

1. 6-Amino-2-oxohexanoate cyclation
   2-Oxo-6-aminocaproate -> H2O + H+ + delta1-Piperideine-2-carboxylate  (cytosol)

2. L-Lysine 2,3-aminomutase, EC 5.4.3.2
   L-Lysine <-> L-beta-Lysine  (cytosol)
   Genes: MOVS_RS02340

3. L-Pipecolate:oxygen 1,6-oxidoreductase, EC 1.5.3.7
   O2 + L-Pipecolate -> H2O2 + H+ + delta1-Piperideine-6-L-carboxylate  (cytosol)
   Genes: MOVS_RS00945

4. Butanoyl-CoA:(acceptor) 2,3-oxidoreductase, EC 1.3.1.44, 1.3.8.1
   NADH + H+ + Crotonyl-CoA -> NAD + Butyryl-CoA  (cytosol)
   Genes: MOVS_RS10030

Genes: MOVS_RS02340, MOVS_RS00945, MOVS_RS10030